Purine synthesis in Mus musculus
Subsystem of iMiceBrain_APOE_annotated_FINAL (BaloniLab/iMiceBrain), a genome-scale metabolic model of Mus musculus. It holds 15 reactions and 9 genes.

1. Uridine kinase (GTP:Uridine), EC 2.7.1.48
   GTP + Uridine => H+ + GDP + Uridine-5'-Monophosphate  (cytoplasm)
   Genes: Uck1 or Uck2 or Uckl1

2. Glutamine phosphoribosyldiphosphate amidotransferase, EC 2.4.2.14
   H2O + 5-Phospho-Alpha-D-Ribose 1-Diphosphate + L-Glutamine => Diphosphate + L-Glutamate + 5-Phospho-Beta-D-Ribosylamine  (cytoplasm)
   Genes: Ppat

3. Phosphoribosylglycinamide synthase, EC 6.3.4.13
   ATP + Glycine + 5-Phospho-Beta-D-Ribosylamine => H+ + ADP + Orthophosphate + N1-(5-Phospho-D-Ribosyl)Glycinamide  (cytoplasm)
   Genes: Gart

4. Phosphoribosylglycinamide formyltransferase, EC 2.1.2.2
   10-Formyltetrahydrofolate + N1-(5-Phospho-D-Ribosyl)Glycinamide <=> H+ + 5,6,7,8-Tetrahydrofolate + N2-Formyl-N1-(5-Phospho-D-Ribosyl)Glycinamide  (cytoplasm)
   Genes: Gart

5. Phosphoribosylformylglycinamidine synthase, EC 6.3.5.3
   H2O + ATP + L-Glutamine + N2-Formyl-N1-(5-Phospho-D-Ribosyl)Glycinamide => H+ + ADP + Orthophosphate + L-Glutamate + 2-(Formamido)-N1-(5-Phospho-D-Ribosyl)Acetamidine  (cytoplasm)
   Genes: Pfas

6. Phosphoribosylaminoimidazole synthase, EC 6.3.3.1
   ATP + 2-(Formamido)-N1-(5-Phospho-D-Ribosyl)Acetamidine => 2 H+ + ADP + Orthophosphate + 5-Amino-1-(5-Phospho-D-Ribosyl)Imidazole  (cytoplasm)
   Genes: Gart

7. Phosphoribosylaminoimidazole carboxylase, EC 4.1.1.21
   CO2 + 5-Amino-1-(5-Phospho-D-Ribosyl)Imidazole <=> H+ + 5-Amino-1-(5-Phospho-D-Ribosyl)Imidazole-4-Carboxylate  (cytoplasm)
   Genes: Paics

8. Phosphoribosylaminoimidazolesuccinocarboxamide synthase, EC 6.3.2.6
   ATP + L-Aspartate + 5-Amino-1-(5-Phospho-D-Ribosyl)Imidazole-4-Carboxylate => H+ + ADP + Orthophosphate + (S)-2-[5-Amino-1-(5-Phospho-D-Ribosyl)Imidazole-4-Carboxamido]Succinate  (cytoplasm)
   Genes: Paics

9. Adenylosuccinate lyase, EC 4.3.2.2
   (S)-2-[5-Amino-1-(5-Phospho-D-Ribosyl)Imidazole-4-Carboxamido]Succinate => 5-Amino-1-(5-Phospho-D-Ribosyl)Imidazole-4-Carboxamide + Fumarate  (cytoplasm)
   Genes: Adsl

10. Phosphoribosylaminoimidazolecarboxamide formyltransferase, EC 2.1.2.3
   10-Formyltetrahydrofolate + 5-Amino-1-(5-Phospho-D-Ribosyl)Imidazole-4-Carboxamide <=> 5-Formamido-1-(5-Phospho-D-Ribosyl)Imidazole-4-Carboxamide + 5,6,7,8-Tetrahydrofolate  (cytoplasm)
   Genes: Atic

11. IMP cyclohydrolase, EC 2.1.2.3, 3.5.4.10
   H2O + Inosine-5'-Monophosphate <=> 5-Formamido-1-(5-Phospho-D-Ribosyl)Imidazole-4-Carboxamide  (cytoplasm)
   Genes: Atic

12. Adenosine kinase
   Deoxyguanosine-5'-Triphosphate + Adenosine => H+ + Deoxyguanosine-5'-Diphosphate + AMP  (cytoplasm)

13. Xanthine phosphoribosyltransferase, EC 2.4.2.22, 2.4.2.8
   5-Phospho-Alpha-D-Ribose 1-Diphosphate + Xanthine => Diphosphate + Xanthylic Acid  (cytoplasm)

14. Adenosine kinase
   Adenosine + GTP => H+ + AMP + GDP  (cytoplasm)

15. Insosine kinase, EC 2.7.1.73
   ATP + Inosine => H+ + ADP + Inosine-5'-Monophosphate  (cytoplasm)

Genes: Atic, Gart, Pfas, Adsl, Uck1, Uck2, Uckl1, Paics, Ppat